Glycerolipid metabolism - Sphingobium sp. RAC03
KEGG pathway sphr00561
Organism: Sphingobium sp. RAC03 (Prokaryotes > Bacteria > Alphaproteobacteria > Sphingobium)
Genes are placed on KEGG's reference pathway by orthology. The organism may not use every step.
Class: Metabolism > Lipid metabolism

Reactions:
1-Acyl-sn-glycerol 3-phosphate => Phosphatidate. Phosphatidate + CoA <=> 1-Acyl-sn-glycerol 3-phosphate + Acyl-CoA (R02241, EC 2.3.1.51). Catalysed by 1-acyl-sn-glycerol-3-phosphate acyltransferase: BSY17_1334.
Acyl phosphate + sn-Glycerol 3-phosphate => 1-Acyl-sn-glycerol 3-phosphate. Acyl phosphate + sn-Glycerol 3-phosphate <=> 1-Acyl-sn-glycerol 3-phosphate + Orthophosphate (R12241, EC 2.3.1.275). Catalysed by acyl phosphate:glycerol-3-phosphate acyltransferase: plsY (BSY17_217).
Digalactosyl-diacylglycerol => 1,2-Diacyl-3-beta-D-galactosyl-sn-glycerol. Digalactosyl-diacylglycerol + H2O <=> 1,2-Diacyl-3-beta-D-galactosyl-sn-glycerol + D-Galactose (R04470, EC 3.2.1.22). Catalysed by alpha-galactosidase: BSY17_1069, BSY17_3561.
1,2-Diacyl-sn-glycerol => 1,2-Diacyl-3-alpha-D-glucosyl-sn-glycerol. UDP-glucose + 1,2-Diacyl-sn-glycerol <=> UDP + 1,2-Diacyl-3-alpha-D-glucosyl-sn-glycerol (R10850, EC 2.4.1.337). Catalysed by 1,2-diacylglycerol 3-alpha-glucosyltransferase/glucuronosyltransferase: BSY17_319.
D-Glyceraldehyde <=> D-Glycerate. D-Glyceraldehyde + NAD+ + H2O <=> D-Glycerate + NADH + H+ (R01752, EC 1.2.1.3). Catalysed by aldehyde dehydrogenase (NAD+): BSY17_2019, BSY17_3508, BSY17_3720, BSY17_3722, BSY17_3744, BSY17_3876, BSY17_925.
D-Glycerate => 3-Phospho-D-glycerate. ATP + D-Glycerate <=> ADP + 3-Phospho-D-glycerate (R01514, EC 2.7.1.31). Catalysed by D-glycerate 3-kinase: BSY17_964.
Acyl-[acyl-carrier protein] => Acyl phosphate. Acyl-[acyl-carrier protein] + Orthophosphate <=> Acyl phosphate + Acyl-carrier protein (R12240, EC 2.3.1.274). Catalysed by phosphate acyltransferase: plsX (BSY17_1825).
